Bile acid recycling in Homo sapiens
Subsystem of BtaSBML2964 (kaist-sbml/BtaSBML2964), a genome-scale metabolic model of Homo sapiens. It holds 33 reactions and 16 genes.

- H2O + sulfoglycolithocholate → glycolithocholate + H+ + sulfate in the cytosol. MAR01847 (EC 3.1.6.2), encoded by STS. PMID 1606923, 10049998.
- AMP + choloyl-CoA + PPi ⇌ ATP + cholate + CoA in the endoplasmic reticulum. Cholate:CoA ligase (AMP-forming) (EC 6.2.1.7), encoded by SLC27A2 or SLC27A5. PMID 10749848, 10884298, 438652.
- cholate [extracellular] + GSH [cytosol] + HCO3- [cytosol] ⇌ cholate [cytosol] + GSH [extracellular] + HCO3- [extracellular]. MAR01875, encoded by SLCO1B3 or SLC7A9 or SLCO1A2. PMID 11076394, 11076396, 14579113.
- cholate [extracellular] + glutathionyl-leukotriene C4 [cytosol] + HCO3- [cytosol] ⇌ cholate [cytosol] + glutathionyl-leukotriene C4 [extracellular] + HCO3- [extracellular]. MAR01880, encoded by SLCO1B3 or SLC7A9 or SLCO1A2. PMID 11076394, 11076396, 14579113.
- cholate [extracellular] + HCO3- [cytosol] + S-glutathionyl-2-4-dinitrobenzene [cytosol] ⇌ cholate [cytosol] + HCO3- [extracellular] + S-glutathionyl-2-4-dinitrobenzene [extracellular]. MAR01881, encoded by SLCO1B3 or SLC7A9 or SLCO1A2. PMID 11076394, 11076396, 14579113.
- cholate [extracellular] + HCO3- [cytosol] + S-glutathionyl-ethacrynic acid [cytosol] ⇌ cholate [cytosol] + HCO3- [extracellular] + S-glutathionyl-ethacrynic acid [extracellular]. MAR01882, encoded by SLCO1B3 or SLC7A9 or SLCO1A2. PMID 11076394, 11076396, 14579113.
- glycocholate [extracellular] + GSH [cytosol] + HCO3- [cytosol] ⇌ glycocholate [cytosol] + GSH [extracellular] + HCO3- [extracellular]. MAR01876, encoded by SLCO1B3 or SLC7A9 or SLCO1A2. PMID 11076394, 11076396, 14579113.
- ATP [cytosol] + glycocholate [cytosol] + H2O [cytosol] → ADP [cytosol] + glycocholate [extracellular] + H+ [cytosol] + Pi [cytosol]. MAR01868, encoded by (SLC51B and SLC51A) or ABCC11 or ABCC3 or ABCB11 or ABCC4. PMID 12663868, 17404808, 11076396.
- glycocholate [extracellular] + Na+ [extracellular] → glycocholate [cytosol] + Na+ [cytosol]. MAR01862, encoded by SLC10A2 or SLC10A1. PMID 15297262.
- glutathionyl-leukotriene C4 [cytosol] + glycocholate [extracellular] + HCO3- [cytosol] ⇌ glutathionyl-leukotriene C4 [extracellular] + glycocholate [cytosol] + HCO3- [extracellular]. MAR01883, encoded by SLCO1B3 or SLC7A9 or SLCO1A2. PMID 11076394, 11076396, 14579113.
- chenodiol [extracellular] + glutathionyl-leukotriene C4 [cytosol] + HCO3- [cytosol] ⇌ chenodiol [cytosol] + glutathionyl-leukotriene C4 [extracellular] + HCO3- [extracellular]. MAR01886, encoded by SLCO1B3 or SLC7A9 or SLCO1A2. PMID 11076394, 11076396, 14579113.
- ATP [cytosol] + chenodiol [cytosol] + H2O [cytosol] → ADP [cytosol] + chenodiol [extracellular] + H+ [cytosol] + Pi [cytosol]. MAR01853, encoded by ABCC1 or ABCC2. PMID 14716480, 15209530, 15297262.
- chenodiol [extracellular] + 2 Na+ [extracellular] → chenodiol [cytosol] + 2 Na+ [cytosol]. MAR01864, encoded by SLC10A2 or SLC10A1. PMID 11076396, 11819755, 17404808, 6384004.
- chenodiol [extracellular] + HCO3- [cytosol] + S-glutathionyl-2-4-dinitrobenzene [cytosol] ⇌ chenodiol [cytosol] + HCO3- [extracellular] + S-glutathionyl-2-4-dinitrobenzene [extracellular]. MAR01887, encoded by SLCO1B3 or SLC7A9 or SLCO1A2. PMID 11076394, 11076396, 14579113.
- chenodiol [extracellular] + HCO3- [cytosol] + S-glutathionyl-ethacrynic acid [cytosol] ⇌ chenodiol [cytosol] + HCO3- [extracellular] + S-glutathionyl-ethacrynic acid [extracellular]. MAR01888, encoded by SLCO1B3 or SLC7A9 or SLCO1A2. PMID 11076394, 11076396, 14579113.
- GSH [cytosol] + HCO3- [cytosol] + taurocholate [extracellular] ⇌ GSH [extracellular] + HCO3- [extracellular] + taurocholate [cytosol]. MAR01877, encoded by SLCO1B3 or SLC7A9 or SLCO1A2. PMID 11076394, 11076396, 14579113.
- GSH [cytosol] + HCO3- [cytosol] + taurochenodeoxycholate [extracellular] ⇌ GSH [extracellular] + HCO3- [extracellular] + taurochenodeoxycholate [cytosol]. MAR01879, encoded by SLCO1B3 or SLC7A9 or SLCO1A2. PMID 11076394, 11076396, 14579113.
- glycocholate [extracellular] + HCO3- [cytosol] + S-glutathionyl-2-4-dinitrobenzene [cytosol] ⇌ glycocholate [cytosol] + HCO3- [extracellular] + S-glutathionyl-2-4-dinitrobenzene [extracellular]. MAR01884, encoded by SLCO1B3 or SLC7A9 or SLCO1A2. PMID 11076394, 11076396, 14579113.
- glycocholate [extracellular] + HCO3- [cytosol] + S-glutathionyl-ethacrynic acid [cytosol] ⇌ glycocholate [cytosol] + HCO3- [extracellular] + S-glutathionyl-ethacrynic acid [extracellular]. MAR01885, encoded by SLCO1B3 or SLC7A9 or SLCO1A2. PMID 11076394, 11076396, 14579113.
- glutathionyl-leukotriene C4 [cytosol] + HCO3- [cytosol] + taurocholate [extracellular] ⇌ glutathionyl-leukotriene C4 [extracellular] + HCO3- [extracellular] + taurocholate [cytosol]. MAR01889, encoded by SLCO1B3 or SLC7A9 or SLCO1A2. PMID 11076394, 11076396, 14579113.
- glutathionyl-leukotriene C4 [cytosol] + HCO3- [cytosol] + taurochenodeoxycholate [extracellular] ⇌ glutathionyl-leukotriene C4 [extracellular] + HCO3- [extracellular] + taurochenodeoxycholate [cytosol]. MAR01892, encoded by SLCO1B3 or SLC7A9 or SLCO1A2. PMID 11076394, 11076396, 14579113.
- HCO3- [cytosol] + S-glutathionyl-2-4-dinitrobenzene [cytosol] + taurocholate [extracellular] ⇌ HCO3- [extracellular] + S-glutathionyl-2-4-dinitrobenzene [extracellular] + taurocholate [cytosol]. MAR01890, encoded by SLCO1B3 or SLC7A9 or SLCO1A2. PMID 11076394, 11076396, 14579113.
- HCO3- [cytosol] + S-glutathionyl-ethacrynic acid [cytosol] + taurocholate [extracellular] ⇌ HCO3- [extracellular] + S-glutathionyl-ethacrynic acid [extracellular] + taurocholate [cytosol]. MAR01891, encoded by SLCO1B3 or SLC7A9 or SLCO1A2. PMID 11076394, 11076396, 14579113.
- HCO3- [cytosol] + S-glutathionyl-2-4-dinitrobenzene [cytosol] + taurochenodeoxycholate [extracellular] ⇌ HCO3- [extracellular] + S-glutathionyl-2-4-dinitrobenzene [extracellular] + taurochenodeoxycholate [cytosol]. MAR01893, encoded by SLCO1B3 or SLC7A9 or SLCO1A2. PMID 11076394, 11076396, 14579113.
- HCO3- [cytosol] + S-glutathionyl-ethacrynic acid [cytosol] + taurochenodeoxycholate [extracellular] ⇌ HCO3- [extracellular] + S-glutathionyl-ethacrynic acid [extracellular] + taurochenodeoxycholate [cytosol]. MAR01894, encoded by SLCO1B3 or SLC7A9 or SLCO1A2. PMID 11076394, 11076396, 14579113.
- ATP [cytosol] + H2O [cytosol] + taurochenodeoxycholate [cytosol] → ADP [cytosol] + H+ [cytosol] + Pi [cytosol] + taurochenodeoxycholate [extracellular]. MAR01872, encoded by (SLC51B and SLC51A) or ABCC1 or ABCC3 or ABCB11 or ABCC4. PMID 12663868, 17404808, 11076396.
- 2 Na+ [extracellular] + taurochenodeoxycholate [extracellular] → 2 Na+ [cytosol] + taurochenodeoxycholate [cytosol]. MAR01866, encoded by SLC10A2 or SLC10A1. PMID 11076396, 11819755, 17404808, 6384004.
- ATP [cytosol] + H2O [cytosol] + taurocholate [cytosol] → ADP [cytosol] + H+ [cytosol] + Pi [cytosol] + taurocholate [extracellular]. MAR01870, encoded by (SLC51B and SLC51A) or ABCC11 or ABCC3 or ABCB11 or ABCC4. PMID 12663868, 17404808, 11076396.
- 2 Na+ [extracellular] + taurocholate [extracellular] → 2 Na+ [cytosol] + taurocholate [cytosol]. MAR01865, encoded by SLC10A2 or SLC10A1. PMID 11076396, 11819755, 17404808, 6384004.
- glycocholate [extracellular] + 2 Na+ [extracellular] → glycocholate [cytosol] + 2 Na+ [cytosol]. MAR01863, encoded by SLC10A2 or SLC10A1. PMID 11076396, 11819755, 17404808, 6384004.
- ATP [cytosol] + bilirubin-bisglucuronoside [cytosol] + H2O [cytosol] → ADP [cytosol] + bilirubin-bisglucuronoside [extracellular] + H+ [cytosol] + Pi [cytosol]. MAR01896, encoded by ABCC1 or ABCC3 or ABCC2. PMID 16983557, 16847695.
- glycochenodeoxycholate [extracellular] + 2 Na+ [extracellular] → glycochenodeoxycholate [cytosol] + 2 Na+ [cytosol]. MAR01867, encoded by SLC10A2 or SLC10A1. PMID 11076396, 11819755, 17404808, 6384004.
- ATP [cytosol] + glycochenodeoxycholate [cytosol] + H2O [cytosol] → ADP [cytosol] + glycochenodeoxycholate [extracellular] + H+ [cytosol] + Pi [cytosol]. MAR01874, encoded by (SLC51B and SLC51A) or ABCC3 or ABCB11 or ABCC4. PMID 12663868, 17404808, 11076396.

Genes: STS, SLC27A2, SLC27A5, ABCC1, ABCC2, SLC10A2, SLC10A1, SLC51B, SLC51A, ABCC11, ABCC3, ABCB11, ABCC4, SLCO1B3, SLC7A9, SLCO1A2